AGORA2 Varibaculum cambriense DSM 15806: Beta-alanine metabolism
Organism: Varibaculum cambriense DSM 15806
4 reactions and 2 genes.

1. Aminobutyraldehyde Dehydrogenase (ABUTD), EC 1.2.1.-, 1.2.1.19, 1.2.1.3
   4-Aminobutanal + H2O + NAD+ → 4-Aminobutanoate + 2 H+ + NADH  (cytosol)
   Genes: g.207318.CDS.161 or g.207318.CDS.1624
   Rhea 19108; KEGG R02549; MetaNetX MNXR95191

2. 4-Aminobutyraldehyde:nad[c]+ oxidoreductase (ABUTR), EC 1.2.1.3
   4-Aminobutanal + H2O + NADP+ ⇌ 4-Aminobutanoate + 2 H+ + NADPH  (cytosol)
   Genes: g.207318.CDS.161
   MetaNetX MNXR14923

3. Aspartate 1-Decarboxylase (ASP1DC), EC 4.1.1.11, 4.1.1.15
   L-aspartate + H+ → beta-alanine + CO2  (cytosol)
   Rhea 19500; KEGG R00489; MetaNetX MNXR96077

4. Beta-Aminopropion Aldehyde:NAD+ Oxidoreductase (BAMPPALDOX)
   beta-Aminopropion aldehyde + H2O + NAD+ → beta-alanine + 2 H+ + NADH  (cytosol)
   Genes: g.207318.CDS.161
   MetaNetX MNXR95891

Genes: g.207318.CDS.161, g.207318.CDS.1624